Phosphatidylethanolamine Biosynthesis PE(18:0/20:4(5Z,7E,11Z,14Z)-OH(9)) (SMP0127241, PW128860)

Organism: Homo sapiens
Category: Metabolic

Description
Phosphatidylethanolamines (PE) are a class of phospholipids that incorporate a phosphoric acid headgroup into a diacylglycerol backbone. They are the second most abundant phospholipid in eukaryotic cell membranes, and contrary to phosphatidylcholine, it is concentrated with phosphatidylserine in the cell membrane's inner leaflet. In Homo sapiens, there exist two phosphatidylethanolamine biosynthesis pathways. In the visualization, all enzymes that are dark green in colour are membrane-localized. The first pathway synthesizes phosphatidylethanolamine from ethanolamine via the Kennedy pathway. First, the cytosol-localized enzyme choline/ethanolamine kinase catalyzes the conversion of choline into phosphocholine. Second, choline-phosphate cytidylyltransferase, localized to the endoplasmic reticulum membrane, catalyzes the conversion of phosphocholine to CDP-choline. Last, choline/ethanolaminephosphotransferase catalyzes phosphatidylcholine biosynthesis from CDP-choline. It requires either magnesium or manganese ions as cofactors. Phosphatidylethanolamine is also synthesized from phosphatidylserine at the mitochondrial inner membrane by phosphatidylserine decarboxylase. Phosphatidylserine, itself, is synthesized using a base-exchange reaction with phosphatidylcholine. This reaction is catalyzed by phosphatidylserine synthase which is located in the endoplasmic reticulum membrane.

Reactions among these elements
1. Ethanolamine + Adenosine triphosphate => O-Phosphoethanolamine + Adenosine diphosphate + Hydrogen Ion; catalysed by Choline/ethanolamine kinase (CHKA)
2. Cytidine triphosphate + O-Phosphoethanolamine => Pyrophosphate + CDP-ethanolamine; catalysed by Ethanolamine-phosphate cytidylyltransferase (PCYT2)

Proteins
Choline/ethanolamine kinase (CHKB, Q9Y259); Ethanolamine-phosphate cytidylyltransferase (PCYT2, Q99447); PhosphatidylSerine SYnthase; Choline/EthanolaminePhosphoTransferase

Genes in the diagram
CHKA, PTDSS1, PISD, CEPT1

Metabolites
Adenosine diphosphate; Adenosine triphosphate; Carbon dioxide; CDP-ethanolamine; Choline; Cytidine monophosphate; Cytidine triphosphate; Ethanolamine; Hydrogen Ion; L-Serine; O-Phosphoethanolamine; Phosphatidylcholine; Pyrophosphate

References
PMID 22791820, PMID 10893425, PMID 19915674, PMID 1618328, PMID 16554811, PMID 15489334, PMID 9083101, PMID 14702039